Organism: Saccharomyces cerevisiae
Category: Metabolic

Summary
The biosynthesis of cardiolipin (CL) begins in the endoplasmic reticulum. Glycerone phosphate interacts with an NADPH resulting in the release of NADP and glycerol 3-phosphate. Glycerol 3-phosphate reacts with glycerol-3-phosphate O-acyltransferase resulting in the release of 1-acyl-sn-glycerol 3-phosphate (lysophosphatidic acid or LysoPA). The resulting compound reacts with an acyl-CoA via lysophosphatidate acyltransferase, resulting in the release of a phosphatidic acid (PA or 1,2-diacyl-sn-glycerol 3-phosphate). Phosphatidic acid is transported to the mitochondrial outer membrane. Once in, it gets transported into the mitochondrial inner membrane. The phosphatidic acid reacts with cytidine triphosphate through a phosphatidate cytidyltransferase resulting in the release of a CDP-diacylglycerol (CDP-DG). The resulting compound reacts with a glycerol 3-phosphate through a CDP-diacylglycerol-glycerol-3-phosphate 3-phosphatidyltransferase resulting in the release of cytidine monophosphate and phosphatidylglycerophosphate (PGP). PGP reacts with phosphatidylglycerophosphatase GEP4 resulting in the release of phosphatidylglycerol (PG). PG reacts with a CDP-DG through a cardiolipin synthase resulting in the release of CL and cytidine monophosphate. Cardiolipin remodelling begins with the removal of an acyl chain to form 1-monolysocardiolipin (1-MLCL) via the lipase Cld1p. This is followed by the enzyme Taz1p transferring an acyl chain from a phospholipid (e.g. phosphatidylcholine) to reform cardiolipin.

Proteins
Glycerol-3-phosphate O-acyltransferase 2 (GPT2, P36148); Glycerol-3-phosphate O-acyltransferase 1 (SCT1, P32784); acyl-CoA:lyso-phospholipid acyltransferase (ALE1, Q08548); Probable 1-acyl-sn-glycerol-3-phosphate acyltransferase (SLC1, P33333); Lipase 4 (TGL4, P36165); Lysophosphatidic acid:oleoyl-CoA acyltransferase 1 (LOA1, Q06508); Lipase 5 (TGL5, Q12043); CDP-diacylglycerol--glycerol-3-phosphate 3-phosphatidyltransferase (PGS1, P25578); Phosphatidate cytidylyltransferase, mitochondrial (TAM41, P53230); Phosphatidylglycerophosphatase GEP4, mitochondrial (GEP4, P38812); Protein UPS1, mitochondrial (UPS1, Q05776); Mitochondrial distribution and morphology protein 34 (MDM34, P53083); Phosphatidate cytidylyltransferase (CDS1, P38221); Mitochondrial distribution and morphology protein 35 (MDM35, O60200); Maintenance of mitochondrial morphology protein 1 (MMM1, P41800); Mitochondrial distribution and morphology protein 10 (MDM10, P18409); Mitochondrial distribution and morphology protein 12 (MDM12, Q92328); Cardiolipin synthase (CMP-forming) (CRD1, Q07560); lipase Cldp1 (CENPK1137D_3078, N1P9W4); transacylase Taz1p (CENPK1137D_1833, N1NWI7)

Metabolites
(2E)-Hexadecenoyl-CoA; 1-MLCL(0:0/14:0/16:0/16:1(9Z)); 1-palmitoylglycerol 3-phosphate; 2-MLCL(14:0/16:0/16:1(9Z)/0:0); CDP-DG(14:0/16:0); CDP-DG(16:1(9Z)/26:0); CL(14:0/16:0/16:1(9Z)/26:0); Coenzyme A; Cytidine monophosphate; Cytidine triphosphate; Glycerol 3-phosphate; Glycerone phosphate; Hydrogen Ion; NADP; NADPH; PA(14:0/16:0); PG(14:0/16:0); PGP(14:0/16:0); Palmityl-CoA; Phosphate; Pyrophosphate; Water

Steps
1. Hydrogen Ion + Glycerone phosphate + NADPH => NADP + Glycerol 3-phosphate
2. (2E)-Hexadecenoyl-CoA + Glycerol 3-phosphate => Coenzyme A + 1-palmitoylglycerol 3-phosphate; catalysed by Glycerol-3-phosphate O-acyltransferase (GPT2, SCT1)
3. Palmityl-CoA + 1-palmitoylglycerol 3-phosphate => Coenzyme A + PA(14:0/16:0); catalysed by oleoyl-CoA: lysophosphatidate acyltransferase (LOA1, ALE1, TGL4, SLC1, TGL5)
4. Transport: PA(14:0/16:0) [Mitochondrial Outer Membrane] => PA(14:0/16:0) [Inner Membrane]; transporter: Ups1/Mdm35p heterodimer (UPS1, MDM35)
5. Transport: PA(14:0/16:0) [Endoplasmic Reticulum] => PA(14:0/16:0) [Mitochondrial Outer Membrane]; transporter: ERMES COMPLEX (MMM1, MDM12, MDM10, MDM34)
6. Cytidine triphosphate + Hydrogen Ion + PA(14:0/16:0) => CDP-DG(14:0/16:0) + Pyrophosphate; catalysed by Phosphatidate cytidylyltransferase (CDS1, TAM41); EC 2.7.7.41
7. CDP-DG(14:0/16:0) + Glycerol 3-phosphate => PGP(14:0/16:0) + Cytidine monophosphate + Hydrogen Ion; catalysed by CDP-diacylglycerol--glycerol-3-phosphate 3-phosphatidyltransferase (PGS1); EC 2.7.8.5
8. PGP(14:0/16:0) + Water => PG(14:0/16:0) + Phosphate; catalysed by Phosphatidylglycerophosphatase GEP4, mitochondrial (GEP4); EC 3.1.3.27
9. CDP-DG(16:1(9Z)/26:0) + PG(14:0/16:0) => Cytidine monophosphate + Hydrogen Ion + CL(14:0/16:0/16:1(9Z)/26:0); catalysed by Cardiolipin synthase (CMP-forming) (CRD1); EC 2.7.8.41
10. CL(14:0/16:0/16:1(9Z)/26:0) => CL(14:0/16:0/16:1(9Z)/26:0) (the change is not specified)
11. CL(14:0/16:0/16:1(9Z)/26:0) => 1-MLCL(0:0/14:0/16:0/16:1(9Z)); catalysed by lipase Cldp1 (CENPK1137D_3078)
12. 1-MLCL(0:0/14:0/16:0/16:1(9Z)) => 2-MLCL(14:0/16:0/16:1(9Z)/0:0)
13. 2-MLCL(14:0/16:0/16:1(9Z)/0:0) => 2-MLCL(14:0/16:0/16:1(9Z)/0:0) (the change is not specified)
14. 2-MLCL(14:0/16:0/16:1(9Z)/0:0) => CL(14:0/16:0/16:1(9Z)/26:0); catalysed by transacylase Taz1p (CENPK1137D_1833)

Pathway: Cardiolipin Biosynthesis CL(14:0/16:0/16:1(9Z)/26:0) (SMP0008147, PW009005)